# Biosynthesis of secondary metabolites - Mycoplasmopsis bovis CQ-W70
KEGG pathway mbq01110
Organism: Mycoplasmopsis bovis CQ-W70 (Prokaryotes > Bacteria > Mycoplasmatota > Mycoplasmopsis)
The steps and any description are KEGG's general ones. This genome's genes are matched to them by orthology.
Only part of this genome's gene assignments is listed here.
Class: Pathway map

[Reactions]
Glycine <=> L-Serine. 5,10-Methylenetetrahydrofolate + Glycine + H2O <=> Tetrahydrofolate + L-Serine (R00945, EC 2.1.2.1). Catalysed by glycine hydroxymethyltransferase: glyA (K668_00360).
Glycine <=> Ammonia. Glycine + Tetrahydrofolate + NAD+ <=> 5,10-Methylenetetrahydrofolate + Ammonia + CO2 + NADH + H+ (R01221, EC 1.4.1.27). Catalysed by dihydrolipoyl dehydrogenase: K668_00505.
Riboflavin <=> FMN. ATP + Riboflavin <=> ADP + FMN (R00549, EC 2.7.1.26). Catalysed by riboflavin kinase / FMN adenylyltransferase: K668_01245.
FMN <=> FAD. ATP + FMN <=> Diphosphate + FAD (R00161, EC 2.7.7.2). Catalysed by riboflavin kinase / FMN adenylyltransferase: K668_01245.
Pyruvate <=> Phosphoenolpyruvate. ATP + Pyruvate <=> ADP + Phosphoenolpyruvate (R00200, EC 2.7.1.40). Catalysed by pyruvate kinase: K668_00745.
Pyruvate <=> Acetyl-CoA. Pyruvate + CoA + NAD+ <=> Acetyl-CoA + CO2 + NADH + H+ (R00209, EC 1.2.1.104). Catalysed by pyruvate dehydrogenase E1 component subunit alpha: K668_00485; pyruvate dehydrogenase E1 component subunit beta: K668_00490; dihydrolipoyl dehydrogenase: K668_00505.
2-Oxoglutarate <=> Succinyl-CoA. 2-Oxoglutarate + CoA + NAD+ <=> Succinyl-CoA + CO2 + NADH + H+ (R08549, EC 1.2.1.105). Catalysed by dihydrolipoyl dehydrogenase: K668_00505.
3-Phospho-D-glycerate <=> 3-Phospho-D-glyceroyl phosphate. ATP + 3-Phospho-D-glycerate <=> ADP + 3-Phospho-D-glyceroyl phosphate (R01512, EC 2.7.2.3). Catalysed by phosphoglycerate kinase: pgk (K668_03145).
2-Phospho-D-glycerate <=> Phosphoenolpyruvate. 2-Phospho-D-glycerate <=> Phosphoenolpyruvate + H2O (R00658, EC 4.2.1.11). Catalysed by enolase 1/2/3: eno (K668_02220).
ATP + Glycerol <=> ADP + sn-Glycerol 3-phosphate (R00847, EC 2.7.1.30). Catalysed by glycerol kinase: glpK (K668_01530).
sn-Glycerol 3-phosphate <=> Glycerone phosphate. sn-Glycerol 3-phosphate + NAD+ <=> Glycerone phosphate + NADH + H+ (R00842, EC 1.1.1.94). Catalysed by glycerol-3-phosphate dehydrogenase (NAD(P)+): K668_00260.
sn-Glycerol 3-phosphate <=> Glycerone phosphate. sn-Glycerol 3-phosphate + NADP+ <=> Glycerone phosphate + NADPH + H+ (R00844, EC 1.1.1.94). Catalysed by glycerol-3-phosphate dehydrogenase (NAD(P)+): K668_00260.
D-Ribulose 5-phosphate <=> D-Xylulose 5-phosphate (R01529, EC 5.1.3.1). Catalysed by ribulose-phosphate 3-epimerase: K668_01110.
D-Glyceraldehyde 3-phosphate + D-Fructose 6-phosphate <=> D-Erythrose 4-phosphate + D-Xylulose 5-phosphate. D-Fructose 6-phosphate + D-Glyceraldehyde 3-phosphate <=> D-Erythrose 4-phosphate + D-Xylulose 5-phosphate (R01067, EC 2.2.1.1). Catalysed by transketolase: K668_01000.
D-Glyceraldehyde 3-phosphate + Sedoheptulose 7-phosphate <=> D-Xylulose 5-phosphate + D-Ribose 5-phosphate. Sedoheptulose 7-phosphate + D-Glyceraldehyde 3-phosphate <=> D-Ribose 5-phosphate + D-Xylulose 5-phosphate (R01641, EC 2.2.1.1). Catalysed by transketolase: K668_01000.
2-Oxoadipate <=> Glutaryl-CoA. 2-Oxoadipate + CoA + NAD+ <=> Glutaryl-CoA + CO2 + NADH + H+ (R01933, EC 1.2.1.-). Catalysed by dihydrolipoyl dehydrogenase: K668_00505.
alpha-D-Glucose 6-phosphate <=> beta-D-Glucose 6-phosphate (R02739, EC 5.3.1.9). Catalysed by glucose-6-phosphate isomerase: K668_02230, pgi (K668_02235).
alpha-D-Glucose 6-phosphate <=> beta-D-Fructose 6-phosphate (R02740, EC 5.3.1.9). Catalysed by glucose-6-phosphate isomerase: K668_02230, pgi.
alpha-D-Glucose 6-phosphate <=> D-Fructose 6-phosphate (R13199, EC 5.3.1.9). Catalysed by glucose-6-phosphate isomerase: K668_02230, pgi.
D-Glucose 6-phosphate <=> D-Fructose 6-phosphate (R00771, EC 5.3.1.9). Catalysed by glucose-6-phosphate isomerase: K668_02230, pgi.
Aminofructose 6-phosphate <=> Iminoerythrose 4-phosphate. Aminofructose 6-phosphate + D-Ribose 5-phosphate <=> Iminoerythrose 4-phosphate + Sedoheptulose 7-phosphate (R06590, EC 2.2.1.1). Catalysed by transketolase: K668_01000.
L-Asparagine <=> L-Aspartate. ATP + L-Aspartate + Ammonia <=> AMP + Diphosphate + L-Asparagine (R00483, EC 6.3.1.1). Catalysed by aspartate--ammonia ligase: K668_00330.
Ethanol <=> Acetaldehyde. Ethanol + NAD+ <=> Acetaldehyde + NADH + H+ (R00754, EC 1.1.1.1). Catalysed by alcohol dehydrogenase, propanol-preferring: K668_01660.
Enzyme N6-(dihydrolipoyl)lysine + NAD+ <=> Enzyme N6-(lipoyl)lysine + NADH + H+ (R07618, EC 1.8.1.4). Catalysed by dihydrolipoyl dehydrogenase: K668_00505.

[Other genes on the map]
K668_01565: phosphate acyltransferase [K03621; EC 2.3.1.274]
